Organism: Bos taurus
Category: Metabolite Pathway / Metabolic
Propagated by homology from SMP0025658

Summary
A triglyceride (TG, triacylglycerol, TAG, or triacylglyceride) is an ester derived from glycerol and three fatty acids. Triglycerides are the main constituents of body fat in humans and other animals, as well as vegetable fat. They are also present in the blood to enable the bidirectional transference of adipose fat and blood glucose from the liver, and are a major component of human skin oils. (Wikipedia) De novo biosynthesis of triglycerides is also known as the phosphatidic acid pathway, and it is mainly associated with the liver and adipose tissue. All membrane-localized enzymes are coloured dark green in the image. First, dihydroxyacetone phosphate (or glycerone phosphate) from glycolysis is used by the cytosolic enzyme glycerol-3-phosphate dehydrogenase [NAD(+)] to synthesize sn-glycerol 3-phosphate. Second, the mitochondrial outer membrane enzyme glycerol-3-phosphate acyltransferase esterifies an acyl-group to the sn-1 position of sn-glycerol 3-phosphate to form 1-acyl-sn-glycerol 3-phosphate (lysophosphatidic acid or LPA). The next three steps are localized to the endoplasmic reticulum membrane. The enzyme 1-acyl-sn-glycerol-3-phosphate acyltransferase converts LPA into phosphatidic acid (1,2-diacyl-sn-glycerol 3-phosphate) by esterifying an acyl-group to the sn-2 position of the glycerol backbone. Next, magnesium-dependent phosphatidate phosphatase catalyzes the conversion of phosphatidic acid into diacylglycerol. Last, the enzyme diacylglycerol O-acyltransferase synthesizes triacylglycerol from diacylglycerol and a fatty acyl-CoA.

Reactions among these elements
1. Dihydroxyacetone phosphate + NADH => Glycerol 3-phosphate + NAD; catalysed by Glycerol-3-phosphate dehydrogenase [NAD(+)], cytoplasmic (GPD1)
2. α-Linolenoyl-CoA + Glycerol 3-phosphate => Coenzyme A + LysoPA(18:3(9Z,12Z,15Z)/0:0); catalysed by Glycerol-3-phosphate acyltransferase (GNPAT)
3. LysoPA(18:3(9Z,12Z,15Z)/0:0) + Tetracosanoyl-CoA   => Coenzyme A + PA(18:3(9Z,12Z,15Z)/24:0); catalysed by 1-Acyl-sn-glycerol-3-phosphate acyltransferase (AGPAT1)
4. PA(18:3(9Z,12Z,15Z)/24:0) + Water => DG(18:3(9Z,12Z,15Z)/24:0/0:0) + Phosphate; catalysed by Phosphatidate phosphatase
5. DG(18:3(9Z,12Z,15Z)/24:0/0:0) + Stearidonoyl-CoA => TG(18:3(9Z,12Z,15Z)/24:0/18:4(6Z,9Z,12Z,15Z)) + Coenzyme A; catalysed by Diacylglycerol O-acyltransferase

Proteins
Glycerol-3-phosphate dehydrogenase [NAD(+)], cytoplasmic (GPD1, Q5EA88)

Metabolites
Coenzyme A; DG(18:3(9Z,12Z,15Z)/24:0/0:0); Dihydroxyacetone phosphate; Glycerol 3-phosphate; Hydrogen Ion; LysoPA(18:3(9Z,12Z,15Z)/0:0); NAD; NADH; PA(18:3(9Z,12Z,15Z)/24:0); Phosphate; Stearidonoyl-CoA; Tetracosanoyl-CoA  ; TG(18:3(9Z,12Z,15Z)/24:0/18:4(6Z,9Z,12Z,15Z)); Water; α-Linolenoyl-CoA

References
PMID 16305752, PMID 16276094, PMID 11860120, PMID 19393038, PMID 11827942, PMID 12077321

Pathway: De Novo Triacylglycerol Biosynthesis TG(18:3(9Z,12Z,15Z)/24:0/18:4(6Z,9Z,12Z,15Z)) (SMP0157873, PW159542)